One subsystem of SRR9205783.asm1 (Gibbons-Lab/2021_microbiome_course_data), a genome-scale metabolic model of an organism or community that the file does not name: 125 reactions and 61 genes.
The model file names no subsystems; reactions are grouped by the subsystem or pathway that their identifiers have in BiGG, VMH, KEGG or MetaCyc, so a group may be only a fragment of its pathway.

1. 2',3'-cyclic-nucleotide phosphodiesterase (UMP) (periplasm), EC 3.1.4.16
   2',3'-Cyclic UMP + H2O → 3 UMP + H+  (periplasm)
   Genes: k141_94_13

2. 3'-nucleotidase (UMP) (periplasm), EC 3.1.3.6
   3 UMP + H2O → Phosphate + Uridine  (periplasm)
   Genes: k141_94_13

3. 2',3'-cyclic-nucleotide phosphodiesterase (CMP) (periplasm), EC 3.1.4.16
   2',3'-Cyclic CMP + H2O → 3 CMP + H+  (periplasm)
   Genes: k141_94_13

4. 3'-nucleotidase (CMP) (periplasm), EC 3.1.3.6
   3 CMP + H2O → Cytidine + Phosphate  (periplasm)
   Genes: k141_94_13

5. 2',3'-cyclic-nucleotide phosphodiesterase (AMP) (periplasm), EC 3.1.4.16
   2',3'-Cyclic AMP + H2O → 3 AMP + H+  (periplasm)
   Genes: k141_94_13

6. 3'-nucleotidase (AMP) (periplasm), EC 3.1.3.6
   3 AMP + H2O → Adenosine + Phosphate  (periplasm)
   Genes: k141_94_13

7. 2',3'-cyclic-nucleotide phosphodiesterase (GMP) (periplasm), EC 3.1.4.16
   2',3'-Cyclic GMP + H2O → Guanosine 3 phosphate + H+  (periplasm)
   Genes: k141_94_13

8. 3'-nucleotidase (GMP) (periplasm), EC 3.1.3.6
   Guanosine 3 phosphate + H2O → Guanosine + Phosphate  (periplasm)
   Genes: k141_94_13

9. Adenylate kinase, EC 2.7.4.3
   AMP + ATP ⇌ 2 ADP  (cytosol)
   Genes: k141_121_5

10. Adentylate kinase (GTP), EC 2.7.4.10, 2.7.4.4
   AMP + GTP ⇌ ADP + GDP  (cytosol)
   Genes: k141_121_5

11. Adenylate cyclase, EC 4.6.1.1
   ATP → CAMP + Diphosphate  (cytosol)

12. 3',5'-cyclic-nucleotide phosphodiesterase, EC 3.1.4.17, 3.1.4.53
   CAMP + H2O → AMP + H+  (cytosol)
   Genes: k141_90_42

13. AMP nucleosidase, EC 3.2.2.4
   AMP + H2O → Adenine + Alpha-D-Ribose 5-phosphate  (cytosol)
   Genes: k141_100_83

14. Adenine phosphoribosyltransferase, EC 2.4.2.7, 2.4.2.8
   Adenine + 5-Phospho-alpha-D-ribose 1-diphosphate → AMP + Diphosphate  (cytosol)
   Genes: k141_121_6 or k141_1_18 or k141_3_10 or k141_43_2

15. Purine-nucleoside phosphorylase (Adenosine), EC 2.4.2.1
   Adenosine + Phosphate ⇌ Adenine + Alpha-D-Ribose 1-phosphate  (cytosol)
   Genes: k141_48_10 or k141_52_24

16. Purine-nucleoside phosphorylase (Deoxyadenosine), EC 2.4.2.1
   Deoxyadenosine + Phosphate ⇌ 2-Deoxy-D-ribose 1-phosphate + Adenine  (cytosol)
   Genes: k141_48_10 or k141_52_24

17. Deoxyuridine phosphorylase, EC 2.4.2.1, 2.4.2.2, 2.4.2.3, 2.4.2.4
   Deoxyuridine + Phosphate ⇌ 2-Deoxy-D-ribose 1-phosphate + Uracil  (cytosol)
   Genes: k141_48_10 or k141_52_24

18. Purine-nucleoside phosphorylase (Deoxyguanosine), EC 2.4.2.1, 2.4.2.4
   Deoxyguanosine + Phosphate ⇌ 2-Deoxy-D-ribose 1-phosphate + Guanine  (cytosol)
   Genes: k141_48_10 or k141_52_24

19. Purine-nucleoside phosphorylase (Deoxyinosine), EC 2.4.2.1, 2.4.2.4
   Deoxyinosine + Phosphate ⇌ 2-Deoxy-D-ribose 1-phosphate + Hypoxanthine  (cytosol)
   Genes: k141_48_10 or k141_52_24

20. Thymidine phosphorylase, EC 2.4.2.2, 2.4.2.4
   Phosphate + Thymidine ⇌ 2-Deoxy-D-ribose 1-phosphate + Thymine  (cytosol)
   Genes: k141_48_10

21. Hypoxanthine phosphoribosyltransferase (Hypoxanthine), EC 2.4.2.8
   Hypoxanthine + 5-Phospho-alpha-D-ribose 1-diphosphate → IMP + Diphosphate  (cytosol)
   Genes: k141_121_6

22. 5'-nucleotidase (IMP), EC 3.1.3.5, 3.1.3.99
   H2O + IMP → Inosine + Phosphate  (cytosol)
   Genes: k141_77_111

23. Purine-nucleoside phosphorylase (Inosine), EC 2.4.2.1, 2.4.2.15
   Inosine + Phosphate ⇌ Hypoxanthine + Alpha-D-Ribose 1-phosphate  (cytosol)
   Genes: k141_48_10 or k141_52_24

24. Purine-nucleoside phosphorylase (Guanosine), EC 2.4.2.1, 2.4.2.15
   Guanosine + Phosphate ⇌ Guanine + Alpha-D-Ribose 1-phosphate  (cytosol)
   Genes: k141_48_10 or k141_52_24

25. Guanine deaminase, EC 3.5.4.3
   Guanine + H2O + H+ → Ammonium + Xanthine  (cytosol)
   Genes: k141_35_38

26. Purine-nucleoside phosphorylase (Xanthosine), EC 2.4.2.-, 2.4.2.1
   Phosphate + Xanthosine ⇌ Alpha-D-Ribose 1-phosphate + Xanthine  (cytosol)
   Genes: k141_48_10

27. Xanthine phosphoribosyltransferase, EC 2.4.2.22, 2.4.2.8
   5-Phospho-alpha-D-ribose 1-diphosphate + Xanthine → Diphosphate + Xanthosine 5'-phosphate  (cytosol)
   Genes: k141_121_6 or k141_3_10

28. 5'-nucleotidase (XMP), EC 3.1.3.5
   H2O + Xanthosine 5'-phosphate → Phosphate + Xanthosine  (cytosol)
   Genes: k141_69_19 or k141_77_111 or k141_94_13

29. Guanine phosphoribosyltransferase, EC 2.4.2.22, 2.4.2.7, 2.4.2.8
   Guanine + 5-Phospho-alpha-D-ribose 1-diphosphate → GMP + Diphosphate  (cytosol)
   Genes: k141_121_6 or k141_1_18 or k141_43_2

30. Guanylate kinase (GMP:ATP), EC 2.7.4.8
   ATP + GMP ⇌ ADP + GDP  (cytosol)
   Genes: k141_97_45

31. 5'-nucleotidase (GMP), EC 3.1.3.5
   GMP + H2O → Guanosine + Phosphate  (cytosol)
   Genes: k141_69_19 or k141_77_111 or k141_94_13

32. Dihydrouracil dehydrogenase (NAD), EC 1.3.1.1
   5,6-dihydrouracil + NAD+ ⇌ H+ + NADH + Uracil  (cytosol)
   Genes: k141_121_81

33. Uracil phosphoribosyltransferase, EC 2.4.2.9
   5-Phospho-alpha-D-ribose 1-diphosphate + Uracil → Diphosphate + UMP  (cytosol)
   Genes: k141_28_37

34. 5'-nucleotidase (UMP), EC 3.1.3.5
   H2O + UMP → Phosphate + Uridine  (cytosol)
   Genes: k141_69_19 or k141_77_111

35. Uridine kinase  ATPUridine, EC 2.7.1.213, 2.7.1.48
   ATP + Uridine → ADP + H+ + UMP  (cytosol)
   Genes: k141_128_22 or k141_62_80

36. UMP kinase, EC 2.7.4.14, 2.7.4.22, 2.7.4.4
   ATP + UMP ⇌ ADP + UDP  (cytosol)
   Genes: k141_120_84 or k141_121_83 or k141_19_33 or (k141_120_84 and k141_19_33)

37. Uridine kinase (GTP:Uridine), EC 2.7.1.48
   GTP + Uridine → GDP + H+ + UMP  (cytosol)
   Genes: k141_128_22 or k141_62_80

38. Ap4A synthetase, EC 2.7.7
   2 ATP + H+ → P1,P4-Bis(5'-adenosyl) tetraphosphate + Diphosphate  (cytosol)
   Genes: k141_126_46 or k141_19_93

39. Ap4A hydrolase, EC 3.6.1.41
   P1,P4-Bis(5'-adenosyl) tetraphosphate + H2O → 2 ADP + 2 H+  (cytosol)

40. ATP amine hydrolysis (spontaneous), EC 3.5.4.17, 3.5.4.18
   ATP + H2O + H+ → ITP + Ammonium  (cytosol)
   Genes: none (spontaneous)

41. Adentylate kinase (ITP)
   AMP + ITP ⇌ ADP + IDP  (cytosol)
   Genes: k141_121_5

42. Nucleoside-triphosphatase (ITP), EC 3.6.1.5
   H2O + ITP → H+ + IDP + Phosphate  (cytosol)
   Genes: k141_120_92

43. Nucleoside triphosphate pyrophosphorylase (itp), EC 3.6.1.-, 3.6.1.8, 3.6.1.9
   H2O + ITP → H+ + IMP + Diphosphate  (cytosol)
   Genes: k141_121_42 or k141_95_40

44. Cytosine deaminase, EC 3.5.4.1
   Cytosine + H2O + H+ → Ammonium + Uracil  (cytosol)
   Genes: k141_120_76

45. Cytidylate kinase (CMP), EC 2.7.4.14, 2.7.4.25
   ATP + CMP ⇌ ADP + CDP  (cytosol)
   Genes: k141_121_83 or k141_19_33

46. Nucleoside-diphosphate kinase (ATP:CDP), EC 2.7.4.6
   ATP + CDP ⇌ ADP + CTP  (cytosol)
   Genes: k141_121_5 or k141_96_29

47. Nucleoside-triphosphatase (CTP), EC 3.6.1.15, 3.6.1.5
   CTP + H2O → CDP + H+ + Phosphate  (cytosol)
   Genes: k141_120_92

48. Pyruvate kinase(4), EC 2.7.1.40
   CDP + H+ + Phosphoenolpyruvate → CTP + Pyruvate  (cytosol)
   Genes: k141_115_16

49. Nucleoside triphosphate pyrophosphorylase (ctp), EC 3.6.1.65, 3.6.1.8, 3.6.1.9
   CTP + H2O → CMP + H+ + Diphosphate  (cytosol)
   Genes: k141_121_42 or k141_31_36

50. Ribonucleoside triphosphate reductase  CTP, EC 1.17.4.2
   CTP + Reduced thioredoxin → DCTP + H2O + Oxidized thioredoxin  (cytosol)
   Genes: k141_120_71 or k141_74_69

51. DCTP deaminase, EC 3.5.4.13
   DCTP + H2O + H+ → DUTP + Ammonium  (cytosol)
   Genes: k141_13_14

52. DUTP diphosphatase, EC 3.6.1.-, 3.6.1.23, 3.6.1.9
   DUTP + H2O → DUMP + H+ + Diphosphate  (cytosol)
   Genes: k141_121_42 or k141_51_25

53. 5'-nucleotidase (dUMP), EC 3.1.3.5, 3.1.3.89
   DUMP + H2O → Deoxyuridine + Phosphate  (cytosol)
   Genes: k141_69_19

54. Deoxyuridine kinase (ATP:Deoxyuridine), EC 2.7.1.145, 2.7.1.21
   ATP + Deoxyuridine → ADP + DUMP + H+  (cytosol)
   Genes: k141_120_115

55. Thymidylate synthase, EC 2.1.1.45
   DUMP + 5,10-Methylenetetrahydrofolate → 7,8-Dihydrofolate + DTMP  (cytosol)
   Genes: k141_19_20

56. DTMP kinase, EC 2.7.4.12, 2.7.4.13, 2.7.4.9
   ATP + DTMP ⇌ ADP + DTDP  (cytosol)

57. Nucleoside-diphosphate kinase (ATP:dTDP), EC 2.7.4.6
   ATP + DTDP ⇌ ADP + DTTP  (cytosol)
   Genes: k141_121_5 or k141_96_29

58. Nucleoside triphosphate pyrophosphorylase (dttp), EC 3.6.1.19, 3.6.1.9
   DTTP + H2O → DTMP + H+ + Diphosphate  (cytosol)
   Genes: k141_121_42 or k141_85_29

59. 5'-nucleotidase (dTMP), EC 3.1.3.35, 3.1.3.5, 3.1.3.89
   DTMP + H2O → Phosphate + Thymidine  (cytosol)
   Genes: k141_69_19 or k141_77_111

60. Thymidine kinase (ATP:thymidine), EC 2.7.1.145, 2.7.1.21
   ATP + Thymidine → ADP + DTMP + H+  (cytosol)
   Genes: k141_120_115

61. Uridylate kinase (dUMP), EC 2.7.4.13, 2.7.4.4, 2.7.4.9
   ATP + DUMP ⇌ ADP + DUDP  (cytosol)
   Genes: k141_120_84 or k141_19_33

62. Nucleoside-diphosphate kinase (ATP:dUDP), EC 2.7.4.6
   ATP + DUDP ⇌ ADP + DUTP  (cytosol)
   Genes: k141_121_5 or k141_96_29

63. Nucleoside-diphosphate kinase (ATP:dCDP), EC 2.7.4.6
   ATP + DCDP ⇌ ADP + DCTP  (cytosol)
   Genes: k141_121_5 or k141_96_29

64. Nucleoside triphosphate pyrophosphorylase (dctp), EC 3.6.1.12, 3.6.1.65, 3.6.1.9
   DCTP + H2O → DCMP + H+ + Diphosphate  (cytosol)
   Genes: k141_121_42 or k141_31_36

65. Cytidylate kinase (dCMP), EC 2.7.4.13, 2.7.4.14, 2.7.4.25
   ATP + DCMP ⇌ ADP + DCDP  (cytosol)
   Genes: k141_19_33

66. 5'-nucleotidase (dCMP), EC 3.1.3.5, 3.1.3.89
   DCMP + H2O → Deoxycytidine + Phosphate  (cytosol)
   Genes: k141_69_19 or k141_77_111

67. Deoxycytidine deaminase, EC 3.5.4.5
   Deoxycytidine + H2O + H+ → Deoxyuridine + Ammonium  (cytosol)
   Genes: k141_13_14

68. Ribonucleoside-triphosphate reductase (CTP) (flavodoxin)
   CTP + Flavodoxin (reduced) - obsolete → DCTP + Flavodoxin (oxidized) - obsolete + H2O  (cytosol)
   Genes: (k141_35_31 and k141_74_69) or (k141_74_69 and k141_9_31) or (k141_35_31 and k141_74_68 and k141_74_69) or (k141_74_68 and k141_74_69 and k141_9_31)

69. Ribonucleoside-diphosphate reductase (CDP), EC 1.17.4.1
   CDP + Reduced thioredoxin → DCDP + H2O + Oxidized thioredoxin  (cytosol)
   Genes: k141_102_2 or k141_118_17 or k141_120_71 or k141_62_45

70. Diguanylate cyclase
   2 GTP → Cyclic diguanosine monophosphate + 2 Diphosphate  (cytosol)
   Genes: k141_109_7 or k141_114_126 or k141_73_2 or k141_81_23 or k141_9_38

71. GTP diphosphohydrolase, EC 3.6.1.5
   GTP + 2 H2O → GMP + 2 H+ + 2 Phosphate  (cytosol)
   Genes: k141_77_116

72. GTP amine hydrolysis (spontaneous)
   GTP + H2O + H+ → Ammonium + XTP  (cytosol)
   Genes: none (spontaneous)

73. Nucleoside triphosphate pyrophosphorylase (xtp), EC 3.6.1.-, 3.6.1.66
   H2O + XTP → H+ + Diphosphate + Xanthosine 5'-phosphate  (cytosol)
   Genes: k141_121_42 or k141_95_40

74. Guanylate cyclase, EC 4.6.1.1, 4.6.1.2
   GTP → 3',5'-Cyclic GMP + Diphosphate  (cytosol)
   Genes: k141_28_60 or k141_9_38

75. 3',5'-cyclic-nucleotide phosphodiesterase, EC 3.1.4.17, 3.1.4.35
   3',5'-Cyclic GMP + H2O → GMP + H+  (cytosol)
   Genes: k141_90_42

76. Linear diguanylate phosphodiesterase
   5-Phosphoguanylyl(3->5)guanosine + H2O → 2 GMP + H+  (cytosol)

77. Nucleoside-diphosphate kinase (ATP:GDP), EC 2.7.4.6
   ATP + GDP ⇌ ADP + GTP  (cytosol)
   Genes: k141_121_5 or k141_96_29

78. Nucleoside-diphosphate kinase (ATP:UDP), EC 2.7.4.6
   ATP + UDP ⇌ ADP + UTP  (cytosol)
   Genes: k141_121_5 or k141_96_29

79. Nucleoside triphosphate pyrophosphorylase (utp), EC 3.6.1.8, 3.6.1.9
   H2O + UTP → H+ + Diphosphate + UMP  (cytosol)
   Genes: k141_121_42 or k141_85_29

80. Ribonucleoside triphosphate reductase  UTP, EC 1.17.4.2
   Reduced thioredoxin + UTP → DUTP + H2O + Oxidized thioredoxin  (cytosol)
   Genes: k141_120_71 or k141_74_69

81. Ribonucleoside-triphosphate reductase (UTP) (flavodoxin)
   Flavodoxin (reduced) - obsolete + UTP → DUTP + Flavodoxin (oxidized) - obsolete + H2O  (cytosol)
   Genes: (k141_35_31 and k141_74_69) or (k141_74_69 and k141_9_31) or (k141_35_31 and k141_74_68 and k141_74_69) or (k141_74_68 and k141_74_69 and k141_9_31)

82. Nicotinate-nucleotide adenylyltransferase, EC 2.7.7.1, 2.7.7.18
   ATP + H+ + Nicotinate D-ribonucleotide ⇌ Deamino-NAD+ + Diphosphate  (cytosol)
   Genes: k141_97_43

83. 5'-nucleotidase (XMP), EC 3.1.3.5
   H2O + Xanthosine 5'-phosphate → Phosphate + Xanthosine  (periplasm)
   Genes: k141_94_13

84. 5'-nucleotidase (IMP), EC 3.1.3.5, 3.1.3.99
   H2O + IMP → Inosine + Phosphate  (periplasm)
   Genes: k141_94_13

85. 5'-nucleotidase (dIMP) (periplasm)
   DIMP C10H12N4O7P + H2O → Deoxyinosine + Phosphate  (periplasm)
   Genes: k141_94_13

86. 5'-nucleotidase (dUMP), EC 3.1.3.5, 3.1.3.89
   DUMP + H2O → Deoxyuridine + Phosphate  (periplasm)
   Genes: k141_94_13

87. 5'-nucleotidase (UMP), EC 3.1.3.5
   H2O + UMP → Phosphate + Uridine  (periplasm)
   Genes: k141_94_13

88. 5'-nucleotidase (dCMP), EC 3.1.3.5, 3.1.3.89
   DCMP + H2O → Deoxycytidine + Phosphate  (periplasm)
   Genes: k141_94_13

89. 5'-nucleotidase (CMP), EC 3.1.3.5, 3.1.3.91
   CMP + H2O → Cytidine + Phosphate  (cytosol)
   Genes: k141_69_19 or k141_77_111

90. Cytidine deaminase, EC 3.5.4.5
   Cytidine + H2O + H+ → Ammonium + Uridine  (cytosol)
   Genes: k141_7_28

91. ATP:cytidine 5'-phosphotransferase, EC 2.7.1.213, 2.7.1.48
   ATP + Cytidine → ADP + CMP + H+  (cytosol)
   Genes: k141_128_22 or k141_62_80

92. Cytidine kinase (GTP), EC 2.7.1.213, 2.7.1.48
   Cytidine + GTP → CMP + GDP + H+  (cytosol)
   Genes: k141_128_22 or k141_62_80

93. 5'-nucleotidase (dTMP), EC 3.1.3.35, 3.1.3.5, 3.1.3.89
   DTMP + H2O → Phosphate + Thymidine  (periplasm)
   Genes: k141_94_13

94. 5'-nucleotidase (dAMP), EC 3.1.3.5, 3.1.3.89
   DAMP + H2O → Deoxyadenosine + Phosphate  (periplasm)
   Genes: k141_94_13

95. 5'-nucleotidase (AMP), EC 3.1.3.5
   AMP + H2O → Adenosine + Phosphate  (cytosol)
   Genes: k141_69_19 or k141_77_111 or k141_94_13

96. Adenosine deaminase, EC 3.5.4.4
   Adenosine + H2O + H+ → Inosine + Ammonium  (cytosol)
   Genes: k141_120_76

97. Adenosine kinase, EC 2.7.1.20, 2.7.1.74
   Adenosine + ATP → ADP + AMP + H+  (cytosol)
   Genes: k141_121_5 or k141_28_29

98. 5'-nucleotidase (dGMP), EC 3.1.3.5, 3.1.3.89
   DGMP + H2O → Deoxyguanosine + Phosphate  (periplasm)
   Genes: k141_94_13

99. Nucleoside-triphosphatase (GTP), EC 3.6.1.15, 3.6.1.5, 3.6.5.1, 3.6.5.2, 3.6.5.3, 3.6.5.4, 3.6.5.5, 3.6.5.6
   GTP + H2O → GDP + H+ + Phosphate  (cytosol)
   Genes: k141_111_34 or k141_120_100 or k141_120_92 or k141_122_78 or k141_77_93 or (k141_111_34 and k141_111_46 and k141_120_11 and k141_95_40)

100. Nucleoside triphosphate pyrophosphorylase (gtp), EC 3.6.1.-, 3.6.1.8, 3.6.1.9
   GTP + H2O → GMP + H+ + Diphosphate  (cytosol)
   Genes: k141_121_42 or k141_28_13

101. Nucleoside triphosphate pyrophosphorylase (atp), EC 3.6.1.8, 3.6.1.9
   ATP + H2O → AMP + H+ + Diphosphate  (cytosol)
   Genes: k141_121_42

102. Nucleoside triphosphate tripolyhydrolase
   GTP + H2O → Guanosine + Inorganic triphosphate  (cytosol)
   Genes: k141_51_24

103. Pyruvate kinase(2), EC 2.7.1.40
   H+ + Phosphoenolpyruvate + UDP → Pyruvate + UTP  (cytosol)
   Genes: k141_115_16

104. Pyruvate kinase(3), EC 2.7.1.40
   GDP + H+ + Phosphoenolpyruvate → GTP + Pyruvate  (cytosol)
   Genes: k141_115_16

105. Ribonucleoside-diphosphate reductase (ADP), EC 1.17.4.1
   ADP + Reduced thioredoxin → DADP + H2O + Oxidized thioredoxin  (cytosol)
   Genes: k141_102_2 or k141_118_17 or k141_120_71 or k141_62_45

106. Deoxyadenylate kinase, EC 2.7.4.11, 2.7.4.13, 2.7.4.3
   ATP + DAMP ⇌ ADP + DADP  (cytosol)
   Genes: k141_121_5

107. Nucleoside-diphosphate kinase (ATP:dADP), EC 2.7.4.6
   ATP + DADP ⇌ ADP + DATP  (cytosol)
   Genes: k141_121_5 or k141_96_29

108. DATP amine hydrolysis (spontaneous)
   DATP + H2O + H+ → DITP(4-) + Ammonium  (cytosol)
   Genes: none (spontaneous)

109. Nucleoside-triphosphatase (dITP)
   DITP(4-) + H2O → DIDP; 2'-deoxyinosine-5'-diphosphate(3-) + H+ + Phosphate  (cytosol)
   Genes: k141_95_40

110. Nucleoside triphosphate pyrophosphorylase (ditp), EC 3.6.1.-, 3.6.1.66
   DITP(4-) + H2O → DIMP C10H12N4O7P + H+ + Diphosphate  (cytosol)
   Genes: k141_121_42 or k141_95_40

111. 5'-nucleotidase (dIMP)
   DIMP C10H12N4O7P + H2O → Deoxyinosine + Phosphate  (cytosol)

112. Nucleoside triphosphate pyrophosphorylase (datp), EC 3.6.1.19, 3.6.1.9
   DATP + H2O → DAMP + H+ + Diphosphate  (cytosol)
   Genes: k141_121_42

113. 5'-nucleotidase (dAMP), EC 3.1.3.5, 3.1.3.89
   DAMP + H2O → Deoxyadenosine + Phosphate  (cytosol)
   Genes: k141_69_19 or k141_77_111 or k141_94_13

114. Deoxyadenosine deaminase, EC 3.5.4.4
   Deoxyadenosine + H2O + H+ → Deoxyinosine + Ammonium  (cytosol)
   Genes: k141_120_76

115. Ribonucleoside-diphosphate reductase (GDP), EC 1.17.4.1
   GDP + Reduced thioredoxin → DGDP + H2O + Oxidized thioredoxin  (cytosol)
   Genes: k141_102_2 or k141_118_17 or k141_120_71 or k141_62_45

116. Deoxyguanylate kinase (dGMP:ATP), EC 2.7.4.12, 2.7.4.13, 2.7.4.8
   ATP + DGMP ⇌ ADP + DGDP  (cytosol)
   Genes: k141_97_45

117. Nucleoside-diphosphate kinase (ATP:dGDP), EC 2.7.4.6
   ATP + DGDP ⇌ ADP + DGTP  (cytosol)
   Genes: k141_121_5 or k141_96_29

118. Nucleoside triphosphate pyrophosphorylase (dgtp), EC 3.6.1.-, 3.6.1.19, 3.6.1.9
   DGTP + H2O → DGMP + H+ + Diphosphate  (cytosol)
   Genes: k141_121_42 or k141_28_13

119. 5'-nucleotidase (dGMP), EC 3.1.3.5, 3.1.3.89
   DGMP + H2O → Deoxyguanosine + Phosphate  (cytosol)
   Genes: k141_69_19 or k141_77_111 or k141_94_13

120. Nucleoside triphosphate tripolyhydrolase, EC 3.1.5.1
   DGTP + H2O → Deoxyguanosine + Inorganic triphosphate  (cytosol)
   Genes: k141_51_24

121. Ribonucleoside-diphosphate reductase (UDP), EC 1.17.4.1
   Reduced thioredoxin + UDP → DUDP + H2O + Oxidized thioredoxin  (cytosol)
   Genes: k141_102_2 or k141_118_17 or k141_120_71 or k141_62_45

122. Ribonucleoside triphosphate reductase  ATP, EC 1.17.4.2
   ATP + Reduced thioredoxin → DATP + H2O + Oxidized thioredoxin  (cytosol)
   Genes: k141_120_71 or k141_74_69

123. Ribonucleoside-triphosphate reductase (ATP) (flavodoxin)
   ATP + Flavodoxin (reduced) - obsolete → DATP + Flavodoxin (oxidized) - obsolete + H2O  (cytosol)
   Genes: (k141_35_31 and k141_74_69) or (k141_74_69 and k141_9_31) or (k141_35_31 and k141_74_68 and k141_74_69) or (k141_74_68 and k141_74_69 and k141_9_31)

124. Ribonucleoside triphosphate reductase  GTP, EC 1.17.4.2
   GTP + Reduced thioredoxin → DGTP + H2O + Oxidized thioredoxin  (cytosol)
   Genes: k141_120_71 or k141_74_69

125. Ribonucleoside-triphosphate reductase (GTP) (flavodoxin)
   Flavodoxin (reduced) - obsolete + GTP → DGTP + Flavodoxin (oxidized) - obsolete + H2O  (cytosol)
   Genes: (k141_35_31 and k141_74_69) or (k141_74_69 and k141_9_31) or (k141_35_31 and k141_74_68 and k141_74_69) or (k141_74_68 and k141_74_69 and k141_9_31)

Subsystem: Nucleotide Salvage Pathway